Path2Models BMID000000142237: Citrate cycle (TCA cycle)
Organism: Tetrapisispora phaffii (strain ATCC 24235 / CBS 4417 / NBRC 1672 / NRRL Y-8282 / UCD 70-5)
26 reactions and 31 genes.
The model assigns no subsystems; reactions are grouped by the KEGG pathway of their KEGG reaction, so a group may be only a fragment of its pathway. Arrows are two-way because the pipeline did not curate directions.

1. oxalosuccinate carboxy-lyase (2-oxoglutarate-forming), EC 1.1.1.41, 1.1.1.42, 4.1.1.-
   H(+) + oxalatosuccinate(3-) ⇌ CO(2) + 2-oxoglutarate  (intracellular)
   Genes: IDP1 or TPHA0B03660 or IDH1 or TPHA0E01480 or IDH2
   KEGG R00268

2. R00621, EC 1.2.4.2
   2 H(+) + 2-oxoglutarate + Thiamine diphosphate ⇌ CO(2) + 3-Carboxy-1-hydroxypropyl-ThPP  (intracellular)
   Genes: KGD1
   KEGG R00621

3. R03316, EC 1.2.4.2
   [Dihydrolipoyllysine-residue succinyltransferase] S-succinyldihydrolipoyllysine + Thiamine diphosphate ⇌ 3-Carboxy-1-hydroxypropyl-ThPP + Enzyme N6-(lipoyl)lysine  (intracellular)
   Genes: KGD1
   KEGG R03316

4. R03270, EC 1.2.4.1
   H(+) + [Dihydrolipoyllysine-residue acetyltransferase] S-acetyldihydrolipoyllysine + Thiamine diphosphate ⇌ 2-Hydroxyethyl-ThPP + Enzyme N6-(lipoyl)lysine  (intracellular)
   Genes: PDA1 or PDB1 or LPD1 or LAT1
   KEGG R03270

5. pyruvate:thiamin diphosphate acetaldehydetransferase (decarboxylating), EC 1.2.4.1, 2.2.1.6, 4.1.1.1
   H(+) + H(+) + pyruvate + Thiamine diphosphate ⇌ CO(2) + 2-Hydroxyethyl-ThPP  (intracellular)
   Genes: PDA1 or PDB1 or TPHA0G02440 or TPHA0G02885 or ILV6 or LPD1 or LAT1
   KEGG R00014

6. ATP:oxaloacetate carboxy-lyase (transphosphorylating;phosphoenolpyruvate-forming), EC 4.1.1.49
   CO(2) + ADP + phosphoenolpyruvate ⇌ ATP + oxaloacetate  (intracellular)
   Genes: PCK1
   KEGG R00341

7. acetyl-CoA:oxaloacetate C-acetyltransferase (thioester-hydrolysing), EC 2.3.3.1, 2.3.3.3, 4.1.3.7
   H2O + acetyl-CoA(4-) + oxaloacetate ⇌ H(+) + CoA + citrate  (intracellular)
   Genes: CIT2 or CIT3
   KEGG R00351

8. citrate hydro-lyase (cis-aconitate-forming), EC 4.2.1.3, 4.2.1.4
   H2O + cis-aconitate(3-) ⇌ citrate  (intracellular)
   Genes: ACO2 or ACO1
   KEGG R01325

9. acetyl-CoA:oxaloacetate C-acetyltransferase [(pro-S)-carboxymethyl-forming, ADP-phosphorylating], EC 2.3.3.8, 4.1.3.6
   CoA + citrate + ATP ⇌ acetyl-CoA(4-) + oxaloacetate + ADP + phosphate  (intracellular)
   Genes: CIT2 or CIT3
   KEGG R00352

10. acetyl-CoA:enzyme N6-(dihydrolipoyl)lysine S-acetyltransferase, EC 2.3.1.12
   dihydrolipoylprotein + acetyl-CoA(4-) ⇌ CoA + [Dihydrolipoyllysine-residue acetyltransferase] S-acetyldihydrolipoyllysine  (intracellular)
   Genes: LAT1 or PDA1 or PDB1 or LPD1
   KEGG R02569

11. pyruvate:ferredoxin 2-oxidoreductase (CoA-acetylating), EC 1.2.7.-, 1.2.7.1
   H(+) + CO(2) + reduced ferredoxin + acetyl-CoA(4-) ⇌ CoA + oxidized ferredoxin + pyruvate  (intracellular)
   Genes: PDA1 or PDB1 or LPD1 or LAT1
   KEGG R01196

12. 2-oxoglutarate:ferredoxin oxidoreductase (decarboxylating), EC 1.2.7.3
   2 H(+) + CO(2) + 2 reduced ferredoxin + succinyl-CoA(5-) ⇌ CoA + 2 oxidized ferredoxin + 2-oxoglutarate  (intracellular)
   Genes: KGD2 or LPD1 or KGD1
   KEGG R01197

13. Isocitrate:NAD+ oxidoreductase (decarboxylating), EC 1.1.1.286, 1.1.1.41
   NAD(+) + isocitrate(3-) ⇌ NADH(2-) + CO(2) + 2-oxoglutarate  (intracellular)
   Genes: IDH1 or TPHA0E01480 or IDH2 or IDP1 or TPHA0B03660
   KEGG R00709

14. GTP:oxaloacetate carboxy-lyase (adding GTP;phosphoenolpyruvate-forming), EC 4.1.1.32
   H(+) + oxaloacetate + GTP ⇌ CO(2) + GDP(2-) + phosphoenolpyruvate  (intracellular)
   Genes: PCK1
   KEGG R00431

15. ITP:oxaloacetate carboxy-lyase (adding ITP; phosphoenolpyruvate-forming), EC 4.1.1.32, 4.1.1.49
   H(+) + CO(2) + phosphoenolpyruvate + IDP ⇌ ITP(3-) + oxaloacetate  (intracellular)
   Genes: PCK1
   KEGG R00726

16. Succinate:CoA ligase (IDP-forming), EC 6.2.1.4
   H(+) + phosphate + IDP + succinyl-CoA(5-) ⇌ CoA + succinate(2-) + ITP(3-)  (intracellular)
   Genes: LSC2 or LSC1
   KEGG R00727

17. Succinate:CoA ligase (ADP-forming), EC 6.2.1.4, 6.2.1.5
   ADP + phosphate + succinyl-CoA(5-) ⇌ CoA + succinate(2-) + ATP  (intracellular)
   Genes: LSC2 or LSC1
   KEGG R00405

18. Succinate:CoA ligase (GDP-forming), EC 6.2.1.4
   H(+) + CoA + succinate(2-) + GTP ⇌ GDP(2-) + phosphate + succinyl-CoA(5-)  (intracellular)
   Genes: LSC2 or LSC1
   KEGG R00432

19. succinyl-CoA:enzyme N6-(dihydrolipoyl)lysine S-succinyltransferase, EC 2.3.1.61
   dihydrolipoylprotein + succinyl-CoA(5-) ⇌ CoA + [Dihydrolipoyllysine-residue succinyltransferase] S-succinyldihydrolipoyllysine  (intracellular)
   Genes: KGD2 or LPD1 or KGD1
   KEGG R02570

20. Succinate:ubiquinone oxidoreductase, EC 1.3.5.1
   succinate(2-) + Ubiquinone ⇌ Ubiquinol + fumarate(2-)  (intracellular)
   Genes: TPHA0C02440 or TPHA0E02930 or SDH2 or TPHA0G02790 or TIM18
   KEGG R02164

21. (S)-malate hydro-lyase (fumarate-forming), EC 4.2.1.2
   H2O + fumarate(2-) ⇌ (S)-malate  (intracellular)
   Genes: FUM1
   KEGG R01082

22. (S)-malate:NAD+ oxidoreductase, EC 1.1.1.299, 1.1.1.37, 1.1.1.38
   H(+) + NADH(2-) + oxaloacetate ⇌ NAD(+) + (S)-malate  (intracellular)
   Genes: MDH2 or MDH3 or MDH1
   KEGG R00342

23. enzyme N6-(dihydrolipoyl)lysine:NAD+ oxidoreductase, EC 1.8.1.4
   H(+) + NADH(2-) + Enzyme N6-(lipoyl)lysine ⇌ dihydrolipoylprotein + NAD(+)  (intracellular)
   Genes: LPD1 or KGD2 or KGD1 or PDA1 or PDB1 or LAT1
   KEGG R07618

24. Pyruvate:carbon-dioxide ligase (ADP-forming), EC 6.4.1.1
   pyruvate + ATP + bicarbonate ⇌ H(+) + oxaloacetate + ADP + phosphate  (intracellular)
   Genes: PYC2
   KEGG R00344

25. Isocitrate:NADP+ oxidoreductase, EC 1.1.1.42
   H(+) + oxalatosuccinate(3-) + NADPH ⇌ NADP(+) + isocitrate(3-)  (intracellular)
   Genes: IDP1 or TPHA0B03660 or IDH1 or TPHA0E01480 or IDH2
   KEGG R01899

26. isocitrate hydro-lyase (cis-aconitate-forming), EC 4.2.1.3
   H2O + cis-aconitate(3-) ⇌ isocitrate(3-)  (intracellular)
   Genes: ACO2 or ACO1
   KEGG R01900